Organism: Bos taurus
Category: Metabolite Pathway / Metabolic
Propagated by homology from SMP0039309

Reactions and transport:
1. NADH + Dihydroxyacetone phosphate + Hydrogen Ion => NAD + Glycerol 3-phosphate; catalysed by Glycerol-3-phosphate dehydrogenase [NAD(+)], cytoplasmic (GPD1)
2. Anteisopentacosanoyl-CoA + Glycerol 3-phosphate => Coenzyme A + LPA(a-25:0/0:0); catalysed by Dihydroxyacetone phosphate acyltransferase (GNPAT)
3. Transport: LPA(a-25:0/0:0) [Mitochondrial Outer Membrane] => LPA(a-25:0/0:0) [Endoplasmic Reticulum Membrane]
4. LPA(a-25:0/0:0) + Isotridecanoyl-CoA => Coenzyme A + PA(a-25:0/i-13:0); catalysed by 1-acyl-sn-glycerol-3-phosphate acyltransferase alpha (AGPAT1)
5. Water + PA(a-25:0/i-13:0) => DG(a-25:0/i-13:0/0:0) + Phosphate; catalysed by Lipin 1 (LPIN1)
6. DG(a-25:0/i-13:0/0:0) + Isoheptadecanoyl-CoA => Coenzyme A + TG(a-25:0/i-13:0/i-17:0); catalysed by Diacylglycerol O-acyltransferase 1 (DGAT1)

Linked pathways:
Glycolysis via Dihydroxyacetone phosphate

Proteins:
Glycerol-3-phosphate dehydrogenase [NAD(+)], cytoplasmic (GPD1, Q5EA88); Dihydroxyacetone phosphate acyltransferase (GNPAT, A4IF87); Lipin 1 (LPIN1, E1BPE8); Diacylglycerol O-acyltransferase 1 (DGAT1, Q8MK44); 1-acyl-sn-glycerol-3-phosphate acyltransferase alpha (AGPAT1, Q95JH2)

Metabolites:
Anteisopentacosanoyl-CoA; Coenzyme A; DG(a-25:0/i-13:0/0:0); Dihydroxyacetone phosphate; Glycerol 3-phosphate; Hydrogen Ion; Isoheptadecanoyl-CoA; Isotridecanoyl-CoA; LPA(a-25:0/0:0); NAD; NADH; PA(a-25:0/i-13:0); Phosphate; TG(a-25:0/i-13:0/i-17:0); Water

Summary:
A triglyceride (TG, triacylglycerol, TAG, or triacylglyceride) is an ester derived from glycerol and three fatty acids. Triglycerides are the main constituents of body fat in humans and other animals, as well as vegetable fat. They are also present in the blood to enable the bidirectional transference of adipose fat and blood glucose from the liver, and are a major component of human skin oils (Wikipedia). De novo biosynthesis of triglycerides is also known as the phosphatidic acid pathway, and it is mainly associated with the liver and adipose tissue. All membrane-localized enzymes are coloured dark green in the image. First, dihydroxyacetone phosphate (or glycerone phosphate) from glycolysis is used by the cytosolic enzyme glycerol-3-phosphate dehydrogenase [NAD(+)] to synthesize sn-glycerol 3-phosphate. Second, the mitochondrial outer membrane enzyme glycerol-3-phosphate acyltransferase esterifies an acyl-group to the sn-1 position of sn-glycerol 3-phosphate to form 1-acyl-sn-glycerol 3-phosphate (lysophosphatidic acid or LPA). The next three steps are localized to the endoplasmic reticulum membrane. The enzyme 1-acyl-sn-glycerol-3-phosphate acyltransferase converts LPA into phosphatidic acid (1,2-diacyl-sn-glycerol 3-phosphate) by esterifying an acyl-group to the sn-2 position of the glycerol backbone. Next, magnesium-dependent phosphatidate phosphatase catalyzes the conversion of phosphatidic acid into diacylglycerol. Last, the enzyme diacylglycerol O-acyltransferase synthesizes triacylglycerol from diacylglycerol and a fatty acyl-CoA.

References:
PMID 8944226, PMID 16305752, PMID 11860120, PMID 19393038, PMID 11827942, PMID 12077321

Pathway: De Novo Triacylglycerol Biosynthesis TG(a-25:0/i-13:0/i-17:0) (SMP0110882, PW111925)